A KEGG organism pathway
Organism: Streptococcus constellatus subsp. pharyngis C232 (Prokaryotes > Bacteria > Bacilli > Streptococcus)
Derived from the reference map by orthology, which does not show that the pathway is active here.

Reactions:
Hydrogen sulfide => L-Cysteine. O-Acetyl-L-serine + Hydrogen sulfide <=> L-Cysteine + Acetate (R00897, EC 2.5.1.47). Catalysed by cysteine synthase: cysK (SCRE_0440).

The pathway described above: Sulfur cycle - Streptococcus constellatus subsp. pharyngis C232
KEGG pathway scon01320
Class: Pathway map

Modules complete in this genome:
Cysteine biosynthesis, serine => cysteine (M00021)
